modelseedpy_model (C-CoMP-STC/GEM-mit1002): superpathway of chorismate metabolism
Organism: an organism or community that the file does not name
3 reactions and 5 genes.
The model file names no subsystems; reactions are grouped by the subsystem or pathway that their identifiers have in BiGG, VMH, KEGG or MetaCyc, so a group may be only a fragment of its pathway.

1. 5-demethylubiquinone-8 methyltransferase, EC 2.1.1.64
   2-Octaprenyl-3-methyl-5-hydroxy-6-methoxy-1,4-benzoquinol + S-Adenosyl-L-methionine <-> S-Adenosyl-homocysteine + H+ + Ubiquinol-8  (cytosol)
   Genes: 2109 or 3656

2. 2-Octaprenyl-6-methoxy-benzoquinol methylase, EC 2.1.1.201
   2-Octaprenyl-6-methoxy-1,4-benzoquinol + S-Adenosyl-L-methionine <-> 2-Octaprenyl3-methyl-6-methoxy- 1,4-benzoquinol + S-Adenosyl-homocysteine + H+  (cytosol)
   Genes: 3512

3. GTP 7,8-8,9-dihydrolase, EC 3.5.4.16
   H2O + GTP -> Formate + H+ + 7,8-Dihydroneopterin 3'-triphosphate  (cytosol)
   Genes: 3740 or 3636